One subsystem of JX_bin_13_pep (JianfengLiu1/Biohydrogen_GEMs_iMeta), a genome-scale metabolic model of an organism or community that the file does not name: 3 reactions and 2 genes.
The model file names no subsystems; reactions are grouped by the subsystem or pathway that their identifiers have in BiGG, VMH, KEGG or MetaCyc, so a group may be only a fragment of its pathway.

reaction | equation | compartment | EC | gene rule | PMID
Fatty acid  CoA ligase  hexadecanoate | ATP + Coenzyme A + Hexadecanoate (n-C16:0) → AMP + Palmitoyl-CoA (n-C16:0CoA) + Diphosphate | cytosol | 6.2.1.3 | JX_bin_13_GM000499 or JX_bin_13_GM001176 | -
Fatty acid  CoA ligase  hexadecenoate | ATP + Coenzyme A + Hexadecenoate (n-C16:1) → AMP + Hexadecenoyl-CoA (n-C16:1CoA) + Diphosphate | cytosol | - | JX_bin_13_GM000499 or JX_bin_13_GM001176 | -
Fatty acid  CoA ligase  octadecenoate | ATP + Coenzyme A + Octadecenoate (n-C18:1) → AMP + Octadecenoyl-CoA (n-C18:1CoA) + Diphosphate | cytosol | - | JX_bin_13_GM000499 or JX_bin_13_GM001176 | -

Genes: JX_bin_13_GM000499, JX_bin_13_GM001176

Subsystem: Fatty acid activation